Nucleotide Salvage Pathway in Parascardovia denticolens DSM 10105 JCM 12538
Subsystem of EMBL GEMs Parascardovia denticolens DSM 10105 JCM 12538, a genome-scale metabolic model of Parascardovia denticolens DSM 10105 JCM 12538. It holds 46 reactions and 23 genes.
The model file names no subsystems; reactions are grouped by the subsystem or pathway that their identifiers have in BiGG, VMH, KEGG or MetaCyc, so a group may be only a fragment of its pathway.

1. Adenylate kinase (ADK1), EC 2.7.4.3
   AMP + ATP ⇌ 2 ADP  (cytosol)
   Genes: WP_006288687.1

2. Adentylate kinase (GTP) (ADK3), EC 2.7.4.4
   AMP + GTP ⇌ ADP + GDP  (cytosol)
   Genes: WP_006288687.1

3. Adenosine kinase (ADNK1), EC 2.7.1.74
   Adenosine + ATP → ADP + AMP + H+  (cytosol)
   Genes: WP_006288687.1 or WP_006288862.1

4. Adenine phosphoribosyltransferase (ADPT), EC 2.4.2.8
   Adenine + 5-Phospho-alpha-D-ribose 1-diphosphate → AMP + Diphosphate  (cytosol)
   Genes: WP_006289207.1

5. ATP amine hydrolysis (spontaneous) (ATPHs), EC 3.5.4.18
   ATP + H+ + H2O → ITP + Ammonium  (cytosol)
   Genes: none (spontaneous)

6. Adentylate kinase (ITP) (ADK4)
   AMP + ITP ⇌ ADP + IDP  (cytosol)
   Genes: WP_006288687.1

7. Nucleoside triphosphate pyrophosphorylase (itp) (NTPP9), EC 3.6.1.8
   H2O + ITP → H+ + IMP + Diphosphate  (cytosol)
   Genes: WP_006289634.1

8. Cytosine deaminase (CSND), EC 3.5.4.1
   Cytosine + H+ + H2O → Ammonium + Uracil  (cytosol)

9. Deoxyuridine phosphorylase (DURIPP), EC 2.4.2.4
   Deoxyuridine + Phosphate ⇌ 2-Deoxy-D-ribose 1-phosphate + Uracil  (cytosol)

10. Purine-nucleoside phosphorylase (Deoxyguanosine) (PUNP4), EC 2.4.2.4
   Deoxyguanosine + Phosphate ⇌ 2-Deoxy-D-ribose 1-phosphate + Guanine  (cytosol)

11. Guanine phosphoribosyltransferase (GUAPRT), EC 2.4.2.8
   Guanine + 5-Phospho-alpha-D-ribose 1-diphosphate → GMP + Diphosphate  (cytosol)
   Genes: WP_006288887.1

12. Guanylate kinase (GMP:ATP) (GK1), EC 2.7.4.8
   ATP + GMP ⇌ ADP + GDP  (cytosol)
   Genes: WP_006288804.1

13. Purine-nucleoside phosphorylase (Guanosine) (PUNP3), EC 2.4.2.15
   Guanosine + Phosphate ⇌ Guanine + Alpha-D-Ribose 1-phosphate  (cytosol)

14. Purine-nucleoside phosphorylase (Inosine) (PUNP5), EC 2.4.2.15
   Inosine + Phosphate ⇌ Hypoxanthine + Alpha-D-Ribose 1-phosphate  (cytosol)

15. Hypoxanthine phosphoribosyltransferase (Hypoxanthine) (HXPRT), EC 2.4.2.8
   Hypoxanthine + 5-Phospho-alpha-D-ribose 1-diphosphate → IMP + Diphosphate  (cytosol)
   Genes: WP_006288887.1

16. Uracil phosphoribosyltransferase (UPPRT), EC 2.4.2.9
   5-Phospho-alpha-D-ribose 1-diphosphate + Uracil → Diphosphate + UMP  (cytosol)
   Genes: WP_036737495.1

17. UMP kinase (UMPK), EC 2.7.4.4
   ATP + UMP ⇌ ADP + UDP  (cytosol)
   Genes: WP_006289222.1 or WP_006289244.1

18. Cytidylate kinase (CMP) (CYTK1), EC 2.7.4.25
   ATP + CMP ⇌ ADP + CDP  (cytosol)
   Genes: WP_006289222.1

19. Nucleoside-diphosphate kinase (ATP:CDP) (NDPK3), EC 2.7.4.6
   ATP + CDP ⇌ ADP + CTP  (cytosol)

20. Ribonucleoside triphosphate reductase  CTP (RNTR3), EC 1.17.4.2
   CTP + Reduced thioredoxin → DCTP + H2O + Oxidized thioredoxin  (cytosol)
   Genes: WP_006288597.1 or WP_006289710.1

21. DCTP deaminase (DCTPD), EC 3.5.4.13
   DCTP + H+ + H2O → DUTP + Ammonium  (cytosol)
   Genes: WP_006288414.1

22. DUTP diphosphatase (DUTPDP), EC 3.6.1.23
   DUTP + H2O → DUMP + H+ + Diphosphate  (cytosol)
   Genes: WP_006289129.1 or WP_006290442.1

23. Thymidylate synthase (TMDS), EC 2.1.1.45
   DUMP + 5,10-Methylenetetrahydrofolate → 7,8-Dihydrofolate + DTMP  (cytosol)
   Genes: WP_006289740.1 or WP_006290238.1

24. DTMP kinase (DTMPK), EC 2.7.4.9
   ATP + DTMP ⇌ ADP + DTDP  (cytosol)
   Genes: WP_006289476.1

25. Nucleoside-diphosphate kinase (ATP:dTDP) (NDPK4), EC 2.7.4.6
   ATP + DTDP ⇌ ADP + DTTP  (cytosol)

26. Nucleoside triphosphate pyrophosphorylase (dttp) (NTPP7), EC 3.6.1.19
   DTTP + H2O → DTMP + H+ + Diphosphate  (cytosol)
   Genes: WP_006289129.1

27. Nucleoside-diphosphate kinase (ATP:dCDP) (NDPK7), EC 2.7.4.6
   ATP + DCDP ⇌ ADP + DCTP  (cytosol)

28. Nucleoside triphosphate pyrophosphorylase (dctp) (NTPP3), EC 3.6.1.65
   DCTP + H2O → DCMP + H+ + Diphosphate  (cytosol)
   Genes: WP_006289129.1

29. Cytidylate kinase (dCMP) (CYTK2), EC 2.7.4.25
   ATP + DCMP ⇌ ADP + DCDP  (cytosol)
   Genes: WP_006289222.1

30. 5'-nucleotidase (dCMP) (NTD3), EC 3.1.3.89
   DCMP + H2O → Deoxycytidine + Phosphate  (cytosol)

31. Deoxyadenylate kinase (DADK), EC 2.7.4.3
   ATP + DAMP ⇌ ADP + DADP  (cytosol)
   Genes: WP_006288687.1

32. Deoxyguanylate kinase (dGMP:ATP) (DGK1), EC 2.7.4.8
   ATP + DGMP ⇌ ADP + DGDP  (cytosol)
   Genes: WP_006288804.1

33. Deoxyuridine kinase (ATP:Deoxyuridine) (DURIK1), EC 2.7.1.21
   ATP + Deoxyuridine → ADP + DUMP + H+  (cytosol)
   Genes: WP_006288864.1

34. GTP diphosphohydrolase (GTPH1), EC 3.6.1.5
   GTP + 2 H2O → GMP + 2 H+ + 2 Phosphate  (cytosol)
   Genes: WP_006289281.1

35. GTP amine hydrolysis (spontaneous) (GTPHs)
   GTP + H+ + H2O → Ammonium + XTP  (cytosol)
   Genes: none (spontaneous)

36. Nucleoside triphosphate pyrophosphorylase (xtp) (NTPP11), EC 3.6.1.66
   H2O + XTP → H+ + Diphosphate + Xanthosine 5'-phosphate  (cytosol)
   Genes: WP_006289634.1

37. Inosine hydrolase (INSH), EC 3.2.2.8
   H2O + Inosine → Hypoxanthine + D-Ribose  (cytosol)
   Genes: WP_006288620.1

38. Nucleoside-diphosphate kinase (ATP:UDP) (NDPK2), EC 2.7.4.6
   ATP + UDP ⇌ ADP + UTP  (cytosol)

39. Ribonucleoside triphosphate reductase  UTP (RNTR4), EC 1.17.4.2
   Reduced thioredoxin + UTP → DUTP + H2O + Oxidized thioredoxin  (cytosol)
   Genes: WP_006288597.1 or WP_006289710.1

40. Nicotinate-nucleotide adenylyltransferase (NNATr), EC 2.7.7.18
   ATP + H+ + Nicotinate D-ribonucleotide ⇌ Deamino-NAD+ + Diphosphate  (cytosol)
   Genes: WP_006290564.1

41. Nucleoside triphosphate tripolyhydrolase (NTPTP2)
   GTP + H2O → Guanosine + Inorganic triphosphate  (cytosol)
   Genes: WP_006289406.1

42. Ribonucleoside triphosphate reductase  ATP (RNTR1), EC 1.17.4.2
   ATP + Reduced thioredoxin → DATP + H2O + Oxidized thioredoxin  (cytosol)
   Genes: WP_006288597.1 or WP_006289710.1

43. Ribonucleoside triphosphate reductase  GTP (RNTR2), EC 1.17.4.2
   GTP + Reduced thioredoxin → DGTP + H2O + Oxidized thioredoxin  (cytosol)
   Genes: WP_006288597.1 or WP_006289710.1

44. Nucleoside triphosphate tripolyhydrolase (NTPTP1), EC 3.1.5.1
   DGTP + H2O → Deoxyguanosine + Inorganic triphosphate  (cytosol)
   Genes: WP_006289406.1

45. Thymidine kinase (ATP:thymidine) (TMDK1), EC 2.7.1.21
   ATP + Thymidine → ADP + DTMP + H+  (cytosol)
   Genes: WP_006288864.1

46. Xanthine phosphoribosyltransferase (XPPT), EC 2.4.2.8
   5-Phospho-alpha-D-ribose 1-diphosphate + Xanthine → Diphosphate + Xanthosine 5'-phosphate  (cytosol)
   Genes: WP_006289124.1

Genes: WP_006288687.1, WP_006288862.1, WP_006289207.1, WP_006289222.1, WP_006288414.1, WP_006288804.1, WP_006289476.1, WP_006288864.1, WP_006289129.1, WP_006290442.1, WP_006289281.1, WP_006288887.1, WP_006288620.1, WP_006290564.1, WP_006289634.1, WP_006289406.1, WP_006288597.1, WP_006289710.1, WP_006289740.1, WP_006290238.1, WP_006289244.1, WP_036737495.1, WP_006289124.1